Lactobacillus salivarius strain An63 (Tjmoutinho/Lactobacillus): Pentose phosphate pathway
Organism: Ligilactobacillus salivarius
13 reactions and 16 genes.
The model file names no subsystems; reactions are grouped by the subsystem or pathway that their identifiers have in BiGG, VMH, KEGG or MetaCyc, so a group may be only a fragment of its pathway.

- ATP + D-Ribose ⇌ ADP + H+ + ribose-5-phosphate in the cytosol. ATP:D-ribose 5-phosphotransferase (EC 2.7.1.15), encoded by 1624__SBML_DOTLSBML_DOT__peg_._893.
- ATP + ribose-5-phosphate ⇌ AMP + H+ + PRPP in the cytosol. ATP:D-ribose-5-phosphate diphosphotransferase (EC 2.7.6.1), encoded by 1624__SBML_DOTLSBML_DOT__peg_._1284 or 1624__SBML_DOTLSBML_DOT__peg_._1371.
- Glyceraldehyde3-phosphate + Sedoheptulose7-phosphate ⇌ ribose-5-phosphate + D-Xylulose5-phosphate in the cytosol. Sedoheptulose-7-phosphate:D-glyceraldehyde-3-phosphate glycolaldehyde transferase (EC 2.2.1.1), encoded by 1624__SBML_DOTLSBML_DOT__peg_._1071.
- Ribose 1-phosphate ⇌ ribose-5-phosphate in the cytosol. D-Ribose 1,5-phosphomutase (EC 5.4.2.2, 5.4.2.7), encoded by 1624__SBML_DOTLSBML_DOT__peg_._384.
- D-Ribulose5-phosphate ⇌ D-Xylulose5-phosphate in the cytosol. D-Ribulose-5-phosphate 3-epimerase (EC 5.1.3.1), encoded by 1624__SBML_DOTLSBML_DOT__peg_._354 or 1624__SBML_DOTLSBML_DOT__peg_._1704.
- Phosphate + D-Xylulose5-phosphate → H2O + Glyceraldehyde3-phosphate + Acetylphosphate in the cytosol. D-Xylulose 5-phosphate D-glyceraldehyde-3-phosphate-lyase (adding phosphate; acetyl-phosphate-forming) (EC 4.1.2.22, 4.1.2.9), encoded by 1624__SBML_DOTLSBML_DOT__peg_._1079 or 1624__SBML_DOTLSBML_DOT__peg_._1745.
- Glyceraldehyde3-phosphate + Sedoheptulose7-phosphate ⇌ D-fructose-6-phosphate + D-Erythrose4-phosphate in the cytosol. sedoheptulose-7-phosphate:D-glyceraldehyde-3-phosphate glyceronetransferase (EC 2.2.1.2), encoded by 1624__SBML_DOTLSBML_DOT__peg_._1072 or 1624__SBML_DOTLSBML_DOT__peg_._266.
- ATP + 2-keto-3-deoxygluconate ⇌ ADP + H+ + 2-Keto-3-deoxy-6-phosphogluconate in the cytosol. ATP:2-dehydro-3-deoxy-D-gluconate 6-phosphotransferase (EC 2.7.1.178, 2.7.1.45), encoded by 1624__SBML_DOTLSBML_DOT__peg_._1348.
- ATP + Glycerate ⇌ ADP + H+ + 2-Phospho-D-glycerate in the cytosol. ATP:(R)-glycerate 2-phosphotransferase (EC 2.7.1.-, 2.7.1.165, 2.7.1.31), encoded by 1624__SBML_DOTLSBML_DOT__peg_._1418.
- ADP + H+ + deoxyribose-5-phosphate ⇌ ATP + Thyminose in the cytosol. Deoxyribokinase (EC 2.7.1.15), encoded by 1624__SBML_DOTLSBML_DOT__peg_._893.
- NADP + beta-D-Glucose 6-phosphate ⇌ NADPH + H+ + 6-phospho-D-glucono-1-5-lactone in the cytosol. beta-D-Glucose-6-phosphate:NADP+ 1-oxoreductase (EC 1.1.1.49), encoded by 1624__SBML_DOTLSBML_DOT__peg_._507.
- H2O + 6-phospho-D-glucono-1-5-lactone → H+ + 6-Phospho-D-gluconate in the cytosol. 6-Phospho-D-glucono-1,5-lactone lactonohydrolase (EC 3.1.1.31), encoded by 1624__SBML_DOTLSBML_DOT__peg_._761.
- NADP + 6-Phospho-D-gluconate → NADPH + CO2 + D-Ribulose5-phosphate in the cytosol. 6-Phospho-D-gluconate:NADP+ 2-oxidoreductase (decarboxylating) (EC 1.1.1.351, 1.1.1.44), encoded by 1624__SBML_DOTLSBML_DOT__peg_._187.

Genes: 1624__SBML_DOTLSBML_DOT__peg_._893, 1624__SBML_DOTLSBML_DOT__peg_._1348, 1624__SBML_DOTLSBML_DOT__peg_._354, 1624__SBML_DOTLSBML_DOT__peg_._1704, 1624__SBML_DOTLSBML_DOT__peg_._1418, 1624__SBML_DOTLSBML_DOT__peg_._761, 1624__SBML_DOTLSBML_DOT__peg_._1072, 1624__SBML_DOTLSBML_DOT__peg_._266, 1624__SBML_DOTLSBML_DOT__peg_._1284, 1624__SBML_DOTLSBML_DOT__peg_._1371, 1624__SBML_DOTLSBML_DOT__peg_._187, 1624__SBML_DOTLSBML_DOT__peg_._1079, 1624__SBML_DOTLSBML_DOT__peg_._1745, 1624__SBML_DOTLSBML_DOT__peg_._1071, 1624__SBML_DOTLSBML_DOT__peg_._507, 1624__SBML_DOTLSBML_DOT__peg_._384